Pathway: Porphyrin metabolism - Methylomonas sp. UP202
KEGG pathway meup00860
Organism: Methylomonas sp. UP202 (Prokaryotes > Bacteria > other Gammaproteobacteria > Methylomonas)
Genes are placed on KEGG's reference pathway by orthology. The organism may not use every step.
Only part of this genome's gene assignments is listed here.
Class: Metabolism > Metabolism of cofactors and vitamins

Heme biosynthesis, plants and bacteria, glutamate => heme (module M00121, complete in this genome)
1. L-Glutamate => L-Glutamyl-tRNA(Glu). tRNA(Glu) + L-Glutamate + ATP <=> L-Glutamyl-tRNA(Glu) + Diphosphate + AMP (R05578, EC 6.1.1.17). Catalysed by glutamyl-tRNA synthetase: gltX (QC632_10150).
2. L-Glutamyl-tRNA(Glu) => (S)-4-Amino-5-oxopentanoate. L-Glutamyl-tRNA(Glu) + NADPH + H+ <=> (S)-4-Amino-5-oxopentanoate + tRNA(Glu) + NADP+ (R04109, EC 1.2.1.70). Catalysed by glutamyl-tRNA reductase: hemA (QC632_03475).
3. (S)-4-Amino-5-oxopentanoate => 5-Aminolevulinate. 5-Aminolevulinate <=> (S)-4-Amino-5-oxopentanoate (R02272, EC 5.4.3.8). Catalysed by glutamate-1-semialdehyde 2,1-aminomutase: hemL (QC632_24470).
4. 5-Aminolevulinate => Porphobilinogen. 2 5-Aminolevulinate <=> Porphobilinogen + 2 H2O (R00036, EC 4.2.1.24). Catalysed by porphobilinogen synthase: hemB (QC632_02070).
5. Porphobilinogen => Hydroxymethylbilane. 4 Porphobilinogen + H2O <=> Hydroxymethylbilane + 4 Ammonia (R00084, EC 2.5.1.61). Catalysed by hydroxymethylbilane synthase: hemC (QC632_21830).
6. Hydroxymethylbilane => Uroporphyrinogen III. Hydroxymethylbilane <=> Uroporphyrinogen III + H2O (R03165, EC 4.2.1.75). Catalysed by uroporphyrinogen-III synthase: QC632_21825; uroporphyrinogen III methyltransferase / synthase: QC632_21820.
7. Uroporphyrinogen III => Coproporphyrinogen III. Uroporphyrinogen III <=> Coproporphyrinogen III + 4 CO2 (R03197, EC 4.1.1.37). Catalysed by uroporphyrinogen decarboxylase: hemE (QC632_03250).
8. Coproporphyrinogen III => Protoporphyrinogen IX. Coproporphyrinogen III + Oxygen <=> Protoporphyrinogen IX + 2 CO2 + 2 H2O (R03220, EC 1.3.3.3). Catalysed by coproporphyrinogen III oxidase: QC632_03175. Alternatively: Coproporphyrinogen III + 2 S-Adenosyl-L-methionine <=> Protoporphyrinogen IX + 2 CO2 + 2 L-Methionine + 2 5'-Deoxyadenosine (R06895, EC 1.3.98.3). Catalysed by oxygen-independent coproporphyrinogen III oxidase: hemN (QC632_11210).
9. Protoporphyrinogen IX => Protoporphyrin. Protoporphyrinogen IX + 3 Acceptor <=> Protoporphyrin + 3 Reduced acceptor (R12605, EC 1.3.99.-). Catalysed by protoporphyrinogen IX oxidase: hemJ (QC632_17950).
10. Protoporphyrin => Heme. Protoporphyrin + Fe2+ <=> Heme + 2 H+ (R00310, EC 4.98.1.1). Catalysed by protoporphyrin/coproporphyrin ferrochelatase: hemH (QC632_04660).

Cobalamin biosynthesis, cobyrinate a,c-diamide => cobalamin (module M00122, complete in this genome)
1. Cob(II)yrinate a,c diamide => Adenosyl cobyrinate a,c diamide. 2 ATP + 2 Cob(II)yrinate a,c diamide + [Reduced NADPH---hemoprotein reductase] <=> 2 Triphosphate + 2 Adenosyl cobyrinate a,c diamide + [Oxidized NADPH---hemoprotein reductase] (R12184, EC 2.5.1.17). Catalysed by cob(I)alamin adenosyltransferase: cobO (QC632_08730).
2. Adenosyl cobyrinate a,c diamide => Adenosyl cobyrinate hexaamide. Adenosyl cobyrinate a,c diamide + 4 L-Glutamine + 4 ATP + 4 H2O <=> Adenosyl cobyrinate hexaamide + 4 L-Glutamate + 4 Orthophosphate + 4 ADP (R05225, EC 6.3.5.10). Catalysed by adenosylcobyric acid synthase: QC632_04190.
3. Adenosyl cobyrinate hexaamide => Adenosyl cobinamide. ATP + Adenosyl cobyrinate hexaamide + (R)-1-Aminopropan-2-ol <=> ADP + Orthophosphate + Adenosyl cobinamide (R07302, EC 6.3.1.10). Catalysed by cobalamin biosynthesis protein CobC: cobD (QC632_00685); adenosylcobinamide-phosphate synthase: cbiB (QC632_00680).
4. Adenosyl cobinamide => Adenosyl cobinamide phosphate. Adenosyl cobinamide + ATP <=> Adenosyl cobinamide phosphate + ADP (R05221, EC 2.7.1.156). Catalysed by adenosylcobinamide kinase / adenosylcobinamide-phosphate guanylyltransferase: cobU (QC632_04165). Alternatively: Adenosyl cobinamide + GTP <=> Adenosyl cobinamide phosphate + GDP (R06558, EC 2.7.1.156). Catalysed by adenosylcobinamide kinase / adenosylcobinamide-phosphate guanylyltransferase: cobU.
* Alternative to steps 3-4: Adenosyl cobyrinate hexaamide => Adenosyl cobinamide phosphate. Adenosyl cobyrinate hexaamide + D-1-Aminopropan-2-ol O-phosphate + ATP <=> Adenosyl cobinamide phosphate + ADP + Orthophosphate (R06529, EC 6.3.1.10). Catalysed by cobalamin biosynthesis protein CobC: cobD; adenosylcobinamide-phosphate synthase: cbiB.
5. Adenosyl cobinamide phosphate => Adenosine-GDP-cobinamide. Adenosyl cobinamide phosphate + GTP <=> Adenosine-GDP-cobinamide + Diphosphate (R05222, EC 2.7.7.62). Catalysed by adenosylcobinamide kinase / adenosylcobinamide-phosphate guanylyltransferase: cobU.
6. New starting compound: Dimethylbenzimidazole => N1-(5-Phospho-alpha-D-ribosyl)-5,6-dimethylbenzimidazole. Nicotinate D-ribonucleotide + Dimethylbenzimidazole <=> Nicotinate + N1-(5-Phospho-alpha-D-ribosyl)-5,6-dimethylbenzimidazole + H+ (R04148, EC 2.4.2.21). Catalysed by nicotinate-nucleotide--dimethylbenzimidazole phosphoribosyltransferase: cobT (QC632_04170).
7. N1-(5-Phospho-alpha-D-ribosyl)-5,6-dimethylbenzimidazole => alpha-Ribazole. N1-(5-Phospho-alpha-D-ribosyl)-5,6-dimethylbenzimidazole + H2O <=> alpha-Ribazole + Orthophosphate (R04594, EC 3.1.3.73). Catalysed by alpha-ribazole phosphatase: QC632_15135.
8. Adenosine-GDP-cobinamide + alpha-Ribazole => Cobamide coenzyme. Cobamide coenzyme + GMP <=> Adenosine-GDP-cobinamide + alpha-Ribazole (R05223, EC 2.7.8.26). Catalysed by adenosylcobinamide-GDP ribazoletransferase: QC632_04180.

Siroheme biosynthesis, glutamyl-tRNA => siroheme (module M00846, complete in this genome)
1. L-Glutamyl-tRNA(Glu) => (S)-4-Amino-5-oxopentanoate. Reaction R04109 (hemA), as in step 2 of module M00121.
2. (S)-4-Amino-5-oxopentanoate => 5-Aminolevulinate. Reaction R02272 (hemL), as in step 3 of module M00121.
3. 5-Aminolevulinate => Porphobilinogen. Reaction R00036 (hemB), as in step 4 of module M00121.
4. Porphobilinogen => Hydroxymethylbilane. Reaction R00084 (hemC), as in step 5 of module M00121.
5. Hydroxymethylbilane => Uroporphyrinogen III. Reaction R03165 (QC632_21825, QC632_21820), as in step 6 of module M00121.
6. Uroporphyrinogen III => Precorrin 2. 2 S-Adenosyl-L-methionine + Uroporphyrinogen III <=> 2 S-Adenosyl-L-homocysteine + Precorrin 2 (R03194, EC 2.1.1.107). Catalysed by uroporphyrin-III C-methyltransferase / precorrin-2 dehydrogenase / sirohydrochlorin ferrochelatase: cysG (QC632_15230); uroporphyrinogen III methyltransferase / synthase: QC632_21820.
7. Precorrin 2 => Sirohydrochlorin. Precorrin 2 + NAD+ <=> Sirohydrochlorin + NADH + H+ (R03947, EC 1.3.1.76). Catalysed by uroporphyrin-III C-methyltransferase / precorrin-2 dehydrogenase / sirohydrochlorin ferrochelatase: cysG.
8. Sirohydrochlorin => Siroheme. Siroheme + 2 H+ <=> Fe2+ + Sirohydrochlorin (R02864, EC 4.99.1.4). Catalysed by uroporphyrin-III C-methyltransferase / precorrin-2 dehydrogenase / sirohydrochlorin ferrochelatase: cysG.

Further reactions
* Cobyrinate => Cob(II)yrinate a,c diamide. Cobyrinate + 2 L-Glutamine + 2 ATP + 2 H2O <=> Cob(II)yrinate a,c diamide + 2 L-Glutamate + 2 ADP + 2 Orthophosphate (R05815, EC 6.3.5.11). Catalysed by cobyrinic acid a,c-diamide synthase: QC632_17540.
* Hydrogenobyrinate => Hydrogenobyrinate a,c diamide. Hydrogenobyrinate + 2 L-Glutamine + 2 ATP + 2 H2O <=> Hydrogenobyrinate a,c diamide + 2 Orthophosphate + 2 L-Glutamate + 2 ADP (R05224, EC 6.3.5.9). Catalysed by cobyrinic acid a,c-diamide synthase: QC632_17540.
* Hydrogenobyrinate a,c diamide => Cob(II)yrinate a,c diamide. Hydrogenobyrinate a,c diamide + Cobalt ion + ATP + H2O <=> Cob(II)yrinate a,c diamide + Orthophosphate + ADP + H+ (R05227, EC 6.6.1.2). Catalysed by cobaltochelatase CobN: QC632_18835; cobaltochelatase CobS: QC632_12845, QC632_13650, QC632_19095, QC632_25005.
* Coproporphyrin III => Fe-coproporphyrin III. Fe-coproporphyrin III + 2 H+ <=> Coproporphyrin III + Fe2+ (R11329, EC 4.99.1.9). Catalysed by protoporphyrin/coproporphyrin ferrochelatase: hemH.
* Siroheme => 12,18-Didecarboxysiroheme. Siroheme <=> 12,18-Didecarboxysiroheme + 2 CO2 (R12000, EC 4.1.1.111). Catalysed by siroheme decarboxylase: QC632_20545, QC632_20560, QC632_20565, QC632_20570.
* Cob(I)yrinate a,c diamide => Adenosyl cobyrinate a,c diamide. Cob(I)yrinate a,c diamide + ATP <=> Adenosyl cobyrinate a,c diamide + Triphosphate (R05220, EC 2.5.1.17). Catalysed by cob(I)alamin adenosyltransferase: cobO.
* Uroporphyrinogen I => Coproporphyrinogen I. Uroporphyrinogen I <=> Coproporphyrinogen I + 4 CO2 (R04972, EC 4.1.1.37). Catalysed by uroporphyrinogen decarboxylase: hemE.
* Fe2+ => Fe3+. Oxygen + 4 Fe2+ + 4 H+ <=> 4 Fe3+ + 2 H2O (R00078, EC 1.16.3.1). Catalysed by bacterioferritin: bfr (QC632_05375), bfr (QC632_12190).
* Heme => Heme O. Heme + H2O + trans,trans-Farnesyl diphosphate <=> Heme O + Diphosphate (R07411, EC 2.5.1.141). Catalysed by heme o synthase: cyoE (QC632_23095).
* Heme O => Heme A. Heme O + H2O + 2 Acceptor <=> Heme A + 2 Reduced acceptor (R07412, EC 1.17.99.9). Catalysed by heme a synthase: QC632_06625.
* Heme => Biliverdin-IX-delta + Fe2+. Heme + 3 Reduced acceptor + 3 Oxygen <=> Biliverdin-IX-delta + CO + Fe2+ + 3 Acceptor + 3 H2O (R11816, EC 1.14.99.58). Catalysed by heme oxygenase (biliverdin-IX-beta and delta-forming): QC632_14680, QC632_22885.
* Heme => Biliverdin-IX-beta + Fe2+. Heme + 3 Reduced acceptor + 3 Oxygen <=> Biliverdin-IX-beta + CO + Fe2+ + 3 Acceptor + 3 H2O (R11817, EC 1.14.99.58). Catalysed by heme oxygenase (biliverdin-IX-beta and delta-forming): QC632_14680, QC632_22885.
* Cob(I)alamin => Cobamide coenzyme. ATP + Cob(I)alamin <=> Triphosphate + Cobamide coenzyme (R01492, EC 2.5.1.17). Catalysed by cob(I)alamin adenosyltransferase: cobO.
* Cobinamide => Adenosyl cobinamide. ATP + Cobinamide <=> Triphosphate + Adenosyl cobinamide (R07268, EC 2.5.1.17). Catalysed by cob(I)alamin adenosyltransferase: cobO.

Modules complete in this genome
* Heme biosynthesis, plants and bacteria, glutamate => heme (M00121)
* Cobalamin biosynthesis, cobyrinate a,c-diamide => cobalamin (M00122)
* Siroheme biosynthesis, glutamyl-tRNA => siroheme (M00846)
